One subsystem of AGORA2 Salmonella enterica subsp enterica serovar Newport str CVM 19443, a genome-scale metabolic model of Salmonella enterica subsp enterica serovar Newport str CVM 19443, version 2.01: 36 reactions and 30 genes.

reaction | equation | compartment | EC | gene rule | PMID
Cobinamide adenyltransferase | ATP + Cobinamide + H+ <-> Adenosyl cobinamide + triphosphate(5-) | cytosol | 2.5.1.17 | SEEN443_RS35345 | -
Adenosyl cobinamide kinase | Adenosyl cobinamide + ATP -> Adenosyl cobinamide phosphate + ADP + H+ | cytosol | 2.7.1.156 | SEEN443_RS33865 or (SEEN443_RS28040 or WP_000951820.1) | -
Adenosyl cobinamide phosphate guanyltransferase | Adenosyl cobinamide phosphate + GTP + H+ -> Adenosine-GDP-cobinamide + Diphosphate | cytosol | 2.7.1.156 | 858309.3.1956_35.peg | -
Adenosylcobalamin 5-phosphate synthase | Adenosine-GDP-cobinamide + N1-(alpha-D-ribosyl)-5,6-dimethylbenzimidazole -> Adenosylcobalamin + GMP + H+ | cytosol | 3.1.3.73 | 858309.3.1957_37.peg | -
Adenosyl cobinamide kinase (GTP) | Adenosyl cobinamide + GTP -> Adenosyl cobinamide phosphate + GDP + H+ | cytosol | 2.7.1.156 | SEEN443_RS33865 or (WP_000951820.1 or SEEN443_RS28040) | -
NADH cobIIalamin oxidoreductase | 2 Cob(I)alamin + H+ + NAD+ <-> 2 Cob(II)alamin + NADH | cytosol | 1.16.1.4 | SEEN443_RS33690 | -
precorrin-3B C17-methyltransferase | S-Adenosyl-L-methionine + cobalt-precorrin 3 -> S-Adenosyl-L-homocysteine + cobalt-precorrin 4 | cytosol | 2.1.1.131 | 858309.3.1946_9.peg or 858309.3.1947_9.peg | -
S adenosyl L methionine precorrin 1 C methyltransferase | S-Adenosyl-L-methionine + Precorrin 1 <-> S-Adenosyl-L-homocysteine + dihydrosirohydrochlorin | cytosol | - | SEEN443_RS25050 | -
S adenosyl L methionine uroporphyrinogen III C methyltransferase | S-Adenosyl-L-methionine + Uroporphyrinogen III <-> S-Adenosyl-L-homocysteine + H+ + Precorrin 1 | cytosol | - | SEEN443_RS25050 | -
precorrin-2 C20-methyltransferase | S-Adenosyl-L-methionine + dihydrosirohydrochlorin -> S-Adenosyl-L-homocysteine + H+ + Precorrin 3 A | cytosol | 2.1.1.130 | 858309.3.1950.peg | -
sirohydrochlorin dehydrogenase (NAD) | dihydrosirohydrochlorin + NAD+ -> H+ + NADH + sirohydrochlorin | cytosol | 1.3.1.76, 2.1.1.107 | 858309.3.30_1_2.peg or 858309.3.30_1_2.peg | -
sirohydrochlorin cobaltochelatase, irreversible | Co2+ + sirohydrochlorin -> cobalt-precorrin 2 + H+ | cytosol | 4.99.1.3 | 858309.3.1949_3.peg | -
sirohydrochlorin ferrochelatase | Fe2+ + sirohydrochlorin -> 3 H+ + Siroheme | cytosol | 2.1.1.107, 1.3.1.76, 4.99.1.4 | SEEN443_RS33830 or SEEN443_RS25050 | -
precorrin-4 C11-methyltransferase | S-Adenosyl-L-methionine + cobalt-precorrin 4 -> S-Adenosyl-L-homocysteine + cobalt-precorrin 5 + H+ | cytosol | 2.1.1.133 | - | -
precorrin-5 C1-methyltransferase | S-Adenosyl-L-methionine + cobalt-precorrin 5 + H2O -> Acetaldehyde + S-Adenosyl-L-homocysteine + cobalt-precorrin 6 + H+ | cytosol | 2.1.1.- | - | -
precorrin-6A reductase | cobalt-precorrin 6 + H+ + NADPH -> cobalt-dihydro-precorrin 6 + NADP+ | cytosol | 1.3.1.54 | 858309.3.1948_15.peg | -
precorrin-6Y C5,15-methyltransferase (decarboxylating) | 2 S-Adenosyl-L-methionine + cobalt-dihydro-precorrin 6 -> 2 S-Adenosyl-L-homocysteine + CO2 + cobalt-precorrin 8 + H+ | cytosol | 2.1.1.132 | 858309.3.1943_21.peg | -
precorrin-8X methylmutase | cobalt-precorrin 8 <-> Cobyrinate | cytosol | 5.4.1.2 | 858309.3.1941_24.peg | -
Cob(II)yrinate a,c-diamide synthase (glutamine-hydrolysing) | 2 ATP + Cobyrinate + 2 L-glutamine + H2O -> 2 ADP + Cob(II)yrinate a,c diamide + 2 L-glutamate + H+ + Diphosphate | cytosol | 6.3.1.- | 858309.3.1939_27.peg | -
cob(II)yrinic acid a,c-diamide reductase | 2 Cob(II)yrinate a,c diamide + NADH -> 2 Cob(I)yrinate a,c diamide + H+ + NAD+ | cytosol | 1.16.8.1 | - | -
cob(I)yrinic acid a,c-diamide adenosyltransferase | ATP + Cob(I)yrinate a,c diamide + H+ -> Adenosyl cobyrinate diamide + triphosphate(5-) | cytosol | 2.5.1.17 | 858309.3.1924_31.peg or 858309.3.2285_31.peg | -
adenosylcobyric acid synthase (glutamine-hydrolysing) | Adenosyl cobyrinate diamide + 4 ATP + 4 L-glutamine + 4 H2O -> adenosyl-cobyric acid + 4 ADP + 4 L-glutamate + 4 H+ + 4 phosphate | cytosol | 6.3.5.10 | 858309.3.1955.peg | -
adenosylcobinamide-phosphate synthase | adenosyl-cobyric acid + 1-Aminopropan-2-ol + ATP -> Adenosyl cobinamide + ADP + H+ + phosphate | cytosol | 6.3.1.10 | 858309.3.1956_35.peg or 858309.3.2632.peg | -
adenosylcobinamide-phosphate synthase | adenosyl-cobyric acid + D-1-Aminopropan-2-ol O-phosphate + ATP -> Adenosyl cobinamide phosphate + ADP + H+ + phosphate | cytosol | 6.3.1.10 | 858309.3.1940_33.peg | -
Precorrin-5 C1-methyltransferase, step 2 | S-Adenosyl-L-methionine + Cobalt-precorrin-5b -> S-Adenosyl-L-homocysteine + cobalt-precorrin 6 | cytosol | - | 858309.3.1942_13.peg | -
Oxygen Independent coproporphyrinogen-III oxidase | 2 S-Adenosyl-L-methionine + Coproporphyrinogen III -> 2 CO2 + 2 5-Deoxyadenosine + 2 L-methionine + Protoporphyrinogen IX | cytosol | 1.3.99.22 | SEEN443_RS38085 | -
protoporphyrinogen oxidase (anaerobic) | 3 Fumarate + Protoporphyrinogen IX -> Protoporphyrin + 3 Succinate | cytosol | 1.3.3.4 | SEEN443_RS46380 | -
L threonine kinase | ATP + L-threonine -> ADP + H+ + L-Threonine O-3-phosphate | cytosol | 2.7.1.177 | - | -
threonine-phosphate decarboxylase | H+ + L-Threonine O-3-phosphate -> D-1-Aminopropan-2-ol O-phosphate + CO2 | cytosol | 4.1.1.81 | 858309.3.1237.peg | -
precorrin-3B C17-methyltransferase | S-Adenosyl-L-methionine + Precorrin 3B -> S-Adenosyl-L-homocysteine + 3 H+ + Precorrin 4 | cytosol | 2.1.1.131 | 858309.3.1946_9.peg or 858309.3.1947_9.peg | -
precorrin-4 C11-methyltransferase | S-Adenosyl-L-methionine + Precorrin 4 -> S-Adenosyl-L-homocysteine + H+ + Precorrin 5 | cytosol | 2.1.1.133 | 858309.3.1945.peg | -
precorrin-6A reductase | H+ + NADPH + Precorrin 6A -> NADP+ + Precorrin 6B | cytosol | 1.3.1.54 | 858309.3.1948_15.peg | -
precorrin-6Y C5,15-methyltransferase (decarboxylating) | 2 S-Adenosyl-L-methionine + Precorrin 6B -> 2 S-Adenosyl-L-homocysteine + CO2 + 2 H+ + Precorrin 8 | cytosol | 2.1.1.132 | 858309.3.1944_17.peg | -
precorrin-8X methylmutase | H+ + Precorrin 8 -> Hydrogenobyrinate | cytosol | 5.4.1.2 | 858309.3.1941_24.peg | -
Hydrogenobyrinate  <=> Hydrogenobyrinate a,c diamide | 2 ATP + 2 L-glutamine + H2O + Hydrogenobyrinate -> 2 ADP + 2 L-glutamate + H+ + Hydrogenobyrinate a,c diamide + Diphosphate | cytosol | 6.3.5.9, 6.3.5.11 | 858309.3.1939_27.peg | -
alpha-ribazole 5-phosphate phosphatase | N1-(5-Phospho-alpha-D-ribosyl)-5,6-dimethylbenzimidazole + H2O -> phosphate + N1-(alpha-D-ribosyl)-5,6-dimethylbenzimidazole | cytosol | 3.1.3.- | SEEN443_RS30650 | -

Subsystem: Vitamin B12 metabolism